# Fructose and mannose metabolism - Streptococcus sp. VT 162
KEGG pathway stv00051
Organism: Streptococcus sp. VT 162 (Prokaryotes > Bacteria > Bacilli > Streptococcus)
Derived from the reference map by orthology, which does not show that the pathway is active here.
Class: Metabolism > Carbohydrate metabolism

[Reactions]
* D-Fructose 6-phosphate <=> D-Mannose 6-phosphate. D-Mannose 6-phosphate <=> D-Fructose 6-phosphate (R00772, EC 5.3.1.8). Catalysed by mannose-6-phosphate isomerase: V470_06745.
* D-Fructose => D-Fructose 6-phosphate. ATP + D-Fructose <=> ADP + D-Fructose 6-phosphate (R00760, EC 2.7.1.4). Catalysed by fructokinase: V470_07495.
* D-Fructose 6-phosphate => D-Fructose 1,6-bisphosphate. ATP + D-Fructose 6-phosphate <=> ADP + D-Fructose 1,6-bisphosphate (R00756, EC 2.7.1.11). Catalysed by 6-phosphofructokinase 1: V470_05360.
* D-Fructose 1,6-bisphosphate <=> D-Glyceraldehyde 3-phosphate. D-Fructose 1,6-bisphosphate <=> Glycerone phosphate + D-Glyceraldehyde 3-phosphate (R01068, EC 4.1.2.13). Catalysed by fructose-bisphosphate aldolase, class II: V470_06985.
* D-Glyceraldehyde 3-phosphate <=> Glycerone phosphate (R01015, EC 5.3.1.1). Catalysed by triosephosphate isomerase (TIM): V470_07095.
* D-Fructose 1-phosphate <=> Glycerone phosphate + D-Glyceraldehyde (R02568, EC 4.1.2.13). Catalysed by fructose-bisphosphate aldolase, class II: V470_06985.
* D-Fructose 1-phosphate => D-Fructose 1,6-bisphosphate. ATP + D-Fructose 1-phosphate <=> ADP + D-Fructose 1,6-bisphosphate (R13203, EC 2.7.1.56). Catalysed by 1-phosphofructokinase: V470_06340.
* D-Fructose => D-Fructose 1-phosphate. Protein N(pi)-phospho-L-histidine + D-Fructose <=> Protein histidine + D-Fructose 1-phosphate (R03232, EC 2.7.1.202). Catalysed by fructose PTS system EIIBC or EIIC component: V470_06335.
* D-Mannose => D-Mannose 6-phosphate. Protein N(pi)-phospho-L-histidine + D-Mannose <=> Protein histidine + D-Mannose 6-phosphate (R02630, EC 2.7.1.191). Catalysed by mannose PTS system EIIA component: V470_00325; mannose PTS system EIIAB component: V470_01010; mannose PTS system EIIC component: V470_00315, V470_01005; mannose PTS system EIID component: V470_00320, V470_01000.
* D-Sorbitol => Sorbitol 6-phosphate. Protein N(pi)-phospho-L-histidine + D-Sorbitol <=> Protein histidine + Sorbitol 6-phosphate (R05820, EC 2.7.1.198). Catalysed by glucitol/sorbitol PTS system EIIA component: V470_00735; glucitol/sorbitol PTS system EIIB component: V470_00730; glucitol/sorbitol PTS system EIIC component: srlA (V470_00725).
* Sorbitol 6-phosphate <=> D-Fructose 6-phosphate. Sorbitol 6-phosphate + NAD+ <=> D-Fructose 6-phosphate + NADH + H+ (R07133, EC 1.1.1.140). Catalysed by sorbitol-6-phosphate 2-dehydrogenase: V470_00710.
